KBase model GCF_000347635.1: Lipopolysaccharide Biosynthesis / Recycling
Organism: Paraglaciecola psychrophila 170
10 reactions.
The model file names no subsystems; reactions are grouped by the subsystem or pathway that their identifiers have in BiGG, VMH, KEGG or MetaCyc, so a group may be only a fragment of its pathway.

- ATP + heptosyl-heptosyl-kdo2-lipidA => ADP + 4 H+ + phospho-heptosyl-heptosyl-kdo2-lipidA in the cytosol. LPS heptose kinase I (LPS core synthesis), no gene assigned.
- ADP-L-glycero-D-manno-heptose + phospho-heptosyl-heptosyl-kdo2-lipidA => ADP + heptosyl-phospho-heptosyl-heptosyl-kdo2-lipidA in the cytosol. heptosyltransferase III (LPS core synthesis), no gene assigned.
- ATP + heptosyl-phospho-heptosyl-heptosyl-kdo2-lipidA => ADP + H+ + phospho-heptosyl-phospho-heptosyl-heptosyl-kdo2-lipidA in the cytosol. LPS heptose kinase II (LPS core synthesis), no gene assigned.
- CMP-KDO + phospho-heptosyl-phospho-heptosyl-heptosyl-kdo2-lipidA => CMP + H+ + kdo-phospho-heptosyl-phospho-heptosyl-heptosyl-kdo2-lipidA in the cytosol. 3-deoxy-D-manno-octulosonic acid transferase III (LPS core biosynthesis), no gene assigned.
- 4 H+ + dTDP-rhamnose + kdo-phospho-heptosyl-phospho-heptosyl-heptosyl-kdo2-lipidA => dTDP + inner core oligosaccharide lipid A in the cytosol. rhamnosyltransferase I (LPS core biosynthesis), no gene assigned.
- UDP-glucose + inner core oligosaccharide lipid A => UDP + 4 H+ + glucosyl-inner core oligosaccharide lipid A in the cytosol. glucosyltransferase I (LPS core synthesis), no gene assigned.
- UDP-glucose + glucosyl-inner core oligosaccharide lipid A => UDP + galactosyl-glucosyl-inner core oligosaccharide lipid A in the cytosol. galactosyltransferase I (LPS core synthesis), no gene assigned.
- UDP-glucose + galactosyl-glucosyl-inner core oligosaccharide lipid A => UDP + glucosyl-galactosyl-glucosyl-inner core oligosaccharide lipid A in the cytosol. glucosyltransferase II (LPS core synthesis), no gene assigned.
- UDP-glucose + glucosyl-galactosyl-glucosyl-inner core oligosaccharide lipid A => UDP + glucosyl-glucosyl-galactosyl-glucosyl-inner core oligosaccharide lipid A in the cytosol. glucosyltransferase III (LPS core synthesis), no gene assigned.
- ADP-L-glycero-D-manno-heptose + glucosyl-glucosyl-galactosyl-glucosyl-inner core oligosaccharide lipid A => ADP + core oligosaccharide lipid A in the cytosol. heptosyltransferase IV (LPS core synthesis), no gene assigned.